sci_primary_model (kaist-sbml/gem): Ether lipid metabolism
Organism: an organism or community that the file does not name
5 reactions and 20 genes.

1. plasmenylethanolamine 2-acylhydrolase
   1-(alk-1-enyl)-sn-glycero-3-phosphoethanolamine + fatty acid <-> H2O + 1-(alk-1-enyl)-2-acyl-sn-glycero-3-phosphoethanolamine  (cytoplasm)
   Genes: B446_16005 or B446_30905 or B446_03270 or B446_17245 or B446_12485 or B446_04320 or B446_28900 or B446_07290 or B446_03735 or B446_06565 or B446_15090

2. Plasmenylethanolamine ethanolamine phosphohydrolase
   phosphoethanolamine + 1-O-(alk-1-enyl)-2-O-acylglycerol + H+ <-> 1-(alk-1-enyl)-2-acyl-sn-glycero-3-phosphoethanolamine + H2O  (cytoplasm)
   Genes: B446_30530 or B446_11725 or B446_02660

3. rxn07262
   H2O + H+ + 1-(alk-1-enyl)-2-acyl-sn-glycero-3-phosphoethanolamine <-> 2-Acyl-1-(1-alkenyl)-sn-glycero-3-phosphate + Ethanolamine  (cytoplasm)
   Genes: B446_01445 or B446_33845

4. 1-Alkyl-2-acetyl-sn-glycero-3-phosphocholine acetohydrolase
   Acetate + H+ + 1-alkyl-sn-glycero-3-phosphocholine <-> H2O + 1-alkyl-2-acetyl-sn-glycero-3-phosphocholine  (cytoplasm)
   Genes: B446_00895 or B446_33120 or B446_02175 or B446_34395

5. plasmanylcholine 2-acylhydrolase
   fatty acid + 1-alkyl-sn-glycero-3-phosphocholine <-> 2-acyl-1-alkyl-sn-glycero-3-phosphocholine + H2O  (cytoplasm)
   Genes: B446_16005 or B446_30905 or B446_03270 or B446_17245 or B446_12485 or B446_04320 or B446_28900 or B446_07290 or B446_03735 or B446_06565 or B446_15090